Pentose and glucuronate interconversions in Saccharomyces cerevisiae S288C
Subsystem of The Consensus Genome-Scale Metabolic Model of Yeast (hongzhonglu/digital_cell_course), a genome-scale metabolic model of Saccharomyces cerevisiae S288C. It holds 6 reactions and 2 genes.

1. arabinose reductase, EC 1.1.1.-, 1.1.1.21
   H+ + L-arabinose + NADPH -> L-arabinitol + NADP(+)  (cytoplasm)
   Genes: GRE3 [YHR104W]

2. L-arabinitol:NAD+ 4-oxidoreductase (L-xylulose-forming), EC 1.1.1.12
   L-arabinitol + NAD -> H+ + NADH + L-xylulose  (cytoplasm)
   Note: added after the Biolog update (PR #149); rhea:16381;D-arabinose_C Source | MetaNetX ID curated (PR #220)

3. Xylitol:NADP+ 4-oxidoreductase (L-xylulose-forming), EC 1.1.1.10
   H+ + NADPH + L-xylulose <-> NADP(+) + xylitol  (cytoplasm)
   Note: added after the Biolog update (PR #149); rhea:17025;D-arabinose_C Source

4. xylose reductase, EC 1.1.1.-, 1.1.1.21
   D-xylose + H+ + NADPH -> NADP(+) + xylitol  (cytoplasm)
   Genes: GRE3 [YHR104W]

5. D-arabinitol:NAT 4-oxidoreductase, EC 1.1.1.11
   NAD + D-arabinitol -> D-xylulose + H+ + NADH  (cytoplasm)
   Note: added after the Biolog update (PR #149); rhea:17921;D-arabinose_C Source

6. xylulokinase, EC 2.7.1.17
   ATP + D-xylulose -> ADP + D-xylulose 5-phosphate + H+  (cytoplasm)
   Genes: XKS1 [YGR194C]

Genes: GRE3, XKS1